One carbon pool by folate in Lactobacillus delbrueckii subsp. indicus
Subsystem of Lactobacillus delbrueckii subsp. indicus strain JCM 15610 (Tjmoutinho/Lactobacillus), a genome-scale metabolic model of Lactobacillus delbrueckii subsp. indicus. It holds 10 reactions and 6 genes.
The model file names no subsystems; reactions are grouped by the subsystem or pathway that their identifiers have in BiGG, VMH, KEGG or MetaCyc, so a group may be only a fragment of its pathway.

1. 5,10-methylenetetrahydrofolate:NADP+ oxidoreductase, EC 1.5.1.5
   NADP + 5-10-Methylenetetrahydrofolate ⇌ NADPH + 5-10-Methenyltetrahydrofolate  (cytosol)
   Genes: 249265_._4_._peg_._891 and 249265_._4_._peg_._891

2. 5,10-Methenyltetrahydrofolate 5-hydrolase(decyclizing), EC 3.5.4.9
   H2O + 5-10-Methenyltetrahydrofolate ⇌ H+ + 10-Formyltetrahydrofolate  (cytosol)
   Genes: 249265_._4_._peg_._1298 or (249265_._4_._peg_._891 and 249265_._4_._peg_._891)

3. Formate:tetrahydrofolate ligase (ADP-forming), EC 6.3.4.3
   ATP + Formate + Tetrahydrofolate ⇌ ADP + Phosphate + 10-Formyltetrahydrofolate  (cytosol)
   Genes: 249265_._4_._peg_._1298

4. rxn03005, EC 2.1.2.2
   2 H+ + Tetrahydrofolate + N-Formyl-GAR ⇌ H2O + 5-10-Methenyltetrahydrofolate + GAR  (cytosol)
   Genes: 249265_._4_._peg_._878

5. S-Aminomethyldihydrolipoylprotein:(6S)-tetrahydrofolate aminomethyltransferase (ammonia-forming), EC 2.1.2.10
   H2O + 5-10-Methenyltetrahydrofolate ⇌ H+ + 5-Formyltetrahydrofolate  (cytosol)
   Genes: 249265_._4_._peg_._878

6. 5-Formyltetrahydrofolate:L-glutamate N-formiminotransferase, EC 2.1.2.5
   L-Glutamate + 5-Formyltetrahydrofolate ⇌ H+ + Tetrahydrofolate + N-Formyl-L-glutamate  (cytosol)
   Genes: 249265_._4_._peg_._902

7. 5,6,7,8-Tetrahydrofolate:NADP+ oxidoreductase, EC 1.5.1.3
   NADP + Tetrahydrofolate ⇌ NADPH + H+ + Dihydrofolate  (cytosol)
   Genes: 249265_._4_._peg_._750

8. Dihydrofolate:NADP+ oxidoreductase, EC 1.5.1.3
   NADP + Dihydrofolate ⇌ NADPH + H+ + Folate  (cytosol)
   Genes: 249265_._4_._peg_._750

9. 5-Formyltetrahydrofolate cyclo-ligase (ADP-forming), EC 6.3.3.2
   ATP + 5-Formyltetrahydrofolate → ADP + Phosphate + 5-10-Methenyltetrahydrofolate  (cytosol)
   Genes: 249265_._4_._peg_._842

10. 5-methyltetrahydrofolate:NAD+ oxidoreductase, EC 1.5.1.20
   NADH + H+ + 5-10-Methylenetetrahydrofolate → NAD + 5-Methyltetrahydrofolate  (cytosol)

Genes: 249265_._4_._peg_._891, 249265_._4_._peg_._902, 249265_._4_._peg_._1298, 249265_._4_._peg_._842, 249265_._4_._peg_._878, 249265_._4_._peg_._750